KBase model GCF_000017425.1: Nicotinate and nicotinamide metabolism
Organism: Bacillus cytotoxicus NVH 391-98
12 reactions and 14 genes.
The model file names no subsystems; reactions are grouped by the subsystem or pathway that their identifiers have in BiGG, VMH, KEGG or MetaCyc, so a group may be only a fragment of its pathway.

1. Nicotinamide ribonucleotide phosphohydrolase (rxn01670_c0), EC 3.1.3.5
   H2O + Nicotinamide ribonucleotide -> Phosphate + N-Ribosylnicotinamide  (cytosol)
   Genes: BCER98_RS14160 and BCER98_RS06255
   KEGG R02323

2. N-Ribosylnicotinamide:orthophosphate ribosyltransferase (rxn01646_c0), EC 2.4.2.1
   Phosphate + N-Ribosylnicotinamide <-> H+ + Nicotinamide + Ribose 1-phosphate  (cytosol)
   Genes: (deoD and BCER98_RS14085 and BCER98_RS17920) or BCER98_RS14085
   KEGG R02294

3. Nicotinamide amidohydrolase (rxn00938_c0), EC 3.5.1.19, 3.5.1.4
   H2O + Nicotinamide -> NH3 + Niacin  (cytosol)
   Genes: BCER98_RS08635
   KEGG R01268

4. Nicotinate D-ribonucleoside:orthophosphate ribosyltransferase (rxn01647_c0), EC 2.4.2.1
   Phosphate + Nicotinate D-ribonucleoside <-> H+ + Niacin + Ribose 1-phosphate  (cytosol)
   Genes: deoD and BCER98_RS14085 and BCER98_RS17920
   KEGG R02295

5. Nicotinate D-ribonucleotide:diphosphate phosphoribosyltransferase (rxn01265_c0), EC 2.4.2.11
   PPi + Nicotinate ribonucleotide <-> PRPP + Niacin  (cytosol)
   Genes: BCER98_RS16865 and BCER98_RS02940
   KEGG R01724

6. Nicotinate-nucleotide:pyrophosphate phosphoribosyltransferase (carboxylating) (rxn02402_c0), EC 2.4.2.19
   H+ + PRPP + Quinolinate -> CO2 + PPi + Nicotinate ribonucleotide  (cytosol)
   Genes: nadC
   KEGG R03348

7. Nicotinate D-ribonucleotide phosphohydrolase (rxn02400_c0), EC 3.1.3.5
   H2O + Nicotinate ribonucleotide -> Phosphate + Nicotinate D-ribonucleoside  (cytosol)
   Genes: BCER98_RS14160 and BCER98_RS06255
   KEGG R03346

8. ATP:nicotinamide-nucleotide adenylyltransferase (rxn02155_c0), EC 2.7.7.1, 2.7.7.18
   ATP + Nicotinate ribonucleotide <-> PPi + Deamido-NAD  (cytosol)
   Genes: BCER98_RS15420
   KEGG R03005

9. deamido-NAD+:ammonia ligase (AMP-forming) (rxn00138_c0), EC 6.3.1.5, 6.3.5.1
   ATP + NH3 + Deamido-NAD -> NAD + PPi + AMP + 2 H+  (cytosol)
   Genes: nadE
   KEGG R00189

10. ATP:NAD+ 2'-phosphotransferase (rxn00077_c0), EC 2.7.1.23
   ATP + NAD <-> NADP + ADP + H+  (cytosol)
   Genes: BCER98_RS05030
   KEGG R00104

11. L-aspartate:oxygen oxidoreductase (rxn00338_c0), EC 1.4.3.16
   O2 + L-Aspartate -> H2O2 + H+ + Iminoaspartate  (cytosol)
   Genes: nadB
   KEGG R00481

12. glycerone phosphate:iminosuccinate alkyltransferase (cyclizing) (rxn02988_c0), EC 2.5.1.72
   Glycerone-phosphate + Iminoaspartate -> 2 H2O + Phosphate + Quinolinate  (cytosol)
   Genes: nadA
   KEGG R04292

Genes: nadA, BCER98_RS14160, BCER98_RS06255, nadC, BCER98_RS08635, BCER98_RS15420, deoD, BCER98_RS14085, BCER98_RS17920, BCER98_RS16865, BCER98_RS02940, BCER98_RS05030, nadB, nadE